# Biosynthesis of amino acids - Alkaliphilus metalliredigens
KEGG pathway amt01230
Organism: Alkaliphilus metalliredigens (Prokaryotes > Bacteria > Clostridia > Alkaliphilus)
Genes are placed on KEGG's reference pathway by orthology. The organism may not use every step.
Class: Pathway map

[Valine/isoleucine biosynthesis, pyruvate => valine / 2-oxobutanoate => isoleucine (module M00019, complete in this genome)]
(1) Pyruvate => (S)-2-Acetolactate. (S)-2-Acetolactate + CO2 <=> 2 Pyruvate (R00226, EC 2.2.1.6). Catalysed by acetolactate synthase I/II/III large subunit: Amet_3400, Amet_3418; acetolactate synthase I/III small subunit: Amet_3403, Amet_3419.
(2) (S)-2-Acetolactate <=> 3-Hydroxy-3-methyl-2-oxobutanoic acid (R05071, EC 1.1.1.86). Catalysed by ketol-acid reductoisomerase: Amet_3402.
(3) 3-Hydroxy-3-methyl-2-oxobutanoic acid => (R)-2,3-Dihydroxy-3-methylbutanoate. (R)-2,3-Dihydroxy-3-methylbutanoate + NADP+ <=> 3-Hydroxy-3-methyl-2-oxobutanoic acid + NADPH + H+ (R04440, EC 1.1.1.86). Catalysed by ketol-acid reductoisomerase: Amet_3402.
  Alternative to steps 2-3: (S)-2-Acetolactate => (R)-2,3-Dihydroxy-3-methylbutanoate. (R)-2,3-Dihydroxy-3-methylbutanoate + NADP+ <=> (S)-2-Acetolactate + NADPH + H+ (R04439, EC 1.1.1.86). Catalysed by ketol-acid reductoisomerase: Amet_3402.
(4) (R)-2,3-Dihydroxy-3-methylbutanoate => 3-Methyl-2-oxobutanoic acid. (R)-2,3-Dihydroxy-3-methylbutanoate <=> 3-Methyl-2-oxobutanoic acid + H2O (R04441, EC 4.2.1.9). Catalysed by dihydroxy-acid dehydratase: Amet_0502, Amet_1268, Amet_3401, Amet_3534.
(5) 3-Methyl-2-oxobutanoic acid <=> L-Valine. L-Valine + 2-Oxoglutarate <=> 3-Methyl-2-oxobutanoic acid + L-Glutamate (R01214, EC 2.6.1.42). Catalysed by branched-chain amino acid aminotransferase: Amet_0783, Amet_3334.
(6) New starting compound: 2-Oxobutanoate => (S)-2-Aceto-2-hydroxybutanoate. Pyruvate + 2-Oxobutanoate <=> (S)-2-Aceto-2-hydroxybutanoate + CO2 (R08648, EC 2.2.1.6). Catalysed by acetolactate synthase I/II/III large subunit: Amet_3400, Amet_3418; acetolactate synthase I/III small subunit: Amet_3403, Amet_3419.
(7) (S)-2-Aceto-2-hydroxybutanoate <=> (R)-3-Hydroxy-3-methyl-2-oxopentanoate (R05069, EC 1.1.1.86). Catalysed by ketol-acid reductoisomerase: Amet_3402.
(8) (R)-3-Hydroxy-3-methyl-2-oxopentanoate => (R)-2,3-Dihydroxy-3-methylpentanoate. (R)-2,3-Dihydroxy-3-methylpentanoate + NADP+ <=> (R)-3-Hydroxy-3-methyl-2-oxopentanoate + NADPH + H+ (R05068, EC 1.1.1.86). Catalysed by ketol-acid reductoisomerase: Amet_3402.
(9) (R)-2,3-Dihydroxy-3-methylpentanoate => (S)-3-Methyl-2-oxopentanoic acid. (R)-2,3-Dihydroxy-3-methylpentanoate <=> (S)-3-Methyl-2-oxopentanoic acid + H2O (R05070, EC 4.2.1.9). Catalysed by dihydroxy-acid dehydratase: Amet_0502, Amet_1268, Amet_3401, Amet_3534.
(10) (S)-3-Methyl-2-oxopentanoic acid <=> L-Isoleucine. L-Isoleucine + 2-Oxoglutarate <=> (S)-3-Methyl-2-oxopentanoic acid + L-Glutamate (R02199, EC 2.6.1.42). Catalysed by branched-chain amino acid aminotransferase: Amet_0783, Amet_3334.

[Lysine biosynthesis, DAP aminotransferase pathway, aspartate => lysine (module M00527, complete in this genome)]
(1) L-Aspartate => 4-Phospho-L-aspartate. ATP + L-Aspartate <=> ADP + 4-Phospho-L-aspartate (R00480, EC 2.7.2.4). Catalysed by aspartate kinase: Amet_0935, Amet_3194, Amet_3407.
(2) 4-Phospho-L-aspartate => L-Aspartate 4-semialdehyde. L-Aspartate 4-semialdehyde + Orthophosphate + NADP+ <=> 4-Phospho-L-aspartate + NADPH + H+ (R02291, EC 1.2.1.11). Catalysed by aspartate-semialdehyde dehydrogenase: Amet_3198.
(3) L-Aspartate 4-semialdehyde => (2S,4S)-4-Hydroxy-2,3,4,5-tetrahydrodipicolinate. L-Aspartate 4-semialdehyde + Pyruvate <=> (2S,4S)-4-Hydroxy-2,3,4,5-tetrahydrodipicolinate + H2O (R10147, EC 4.3.3.7). Catalysed by 4-hydroxy-tetrahydrodipicolinate synthase: Amet_0229, Amet_3197.
(4) (2S,4S)-4-Hydroxy-2,3,4,5-tetrahydrodipicolinate => 2,3,4,5-Tetrahydrodipicolinate. 2,3,4,5-Tetrahydrodipicolinate + NAD+ + H2O <=> (2S,4S)-4-Hydroxy-2,3,4,5-tetrahydrodipicolinate + NADH + H+ (R04198, EC 1.17.1.8). Catalysed by 4-hydroxy-tetrahydrodipicolinate reductase: Amet_3196. Alternatively: 2,3,4,5-Tetrahydrodipicolinate + NADP+ + H2O <=> (2S,4S)-4-Hydroxy-2,3,4,5-tetrahydrodipicolinate + NADPH + H+ (R04199, EC 1.17.1.8). Catalysed by 4-hydroxy-tetrahydrodipicolinate reductase: Amet_3196.
(5) 2,3,4,5-Tetrahydrodipicolinate => LL-2,6-Diaminoheptanedioate. LL-2,6-Diaminoheptanedioate + 2-Oxoglutarate <=> 2,3,4,5-Tetrahydrodipicolinate + L-Glutamate + H2O (R07613, EC 2.6.1.83). Catalysed by LL-diaminopimelate aminotransferase: Amet_1616.
(6) LL-2,6-Diaminoheptanedioate <=> meso-2,6-Diaminoheptanedioate (R02735, EC 5.1.1.7). Catalysed by diaminopimelate epimerase: Amet_2793.
(7) meso-2,6-Diaminoheptanedioate => L-Lysine. meso-2,6-Diaminoheptanedioate <=> L-Lysine + CO2 (R00451, EC 4.1.1.20). Catalysed by diaminopimelate decarboxylase: Amet_1648, Amet_4337.

[Histidine biosynthesis, PRPP => histidine (module M00026, complete in this genome)]
(1) 5-Phospho-alpha-D-ribose 1-diphosphate => 1-(5-Phospho-D-ribosyl)-ATP. 1-(5-Phospho-D-ribosyl)-ATP + Diphosphate <=> ATP + 5-Phospho-alpha-D-ribose 1-diphosphate (R01071, EC 2.4.2.17). Catalysed by ATP phosphoribosyltransferase: Amet_0571; ATP phosphoribosyltransferase regulatory subunit: Amet_0570.
(2) 1-(5-Phospho-D-ribosyl)-ATP => Phosphoribosyl-AMP. 1-(5-Phospho-D-ribosyl)-ATP + H2O <=> Phosphoribosyl-AMP + Diphosphate (R04035, EC 3.6.1.31). Catalysed by phosphoribosyl-AMP cyclohydrolase / phosphoribosyl-ATP pyrophosphohydrolase: Amet_0578.
(3) Phosphoribosyl-AMP => 5-(5-Phospho-D-ribosylaminoformimino)-1-(5-phosphoribosyl)-imidazole-4-carboxamide. Phosphoribosyl-AMP + H2O <=> 5-(5-Phospho-D-ribosylaminoformimino)-1-(5-phosphoribosyl)-imidazole-4-carboxamide (R04037, EC 3.5.4.19). Catalysed by phosphoribosyl-AMP cyclohydrolase / phosphoribosyl-ATP pyrophosphohydrolase: Amet_0578.
(4) 5-(5-Phospho-D-ribosylaminoformimino)-1-(5-phosphoribosyl)-imidazole-4-carboxamide <=> N-(5'-Phospho-D-1'-ribulosylformimino)-5-amino-1-(5''-phospho-D-ribosyl)-4-imidazolecarboxamide (R04640, EC 5.3.1.16). Catalysed by phosphoribosylformimino-5-aminoimidazole carboxamide ribotide isomerase: Amet_0576.
(5) N-(5'-Phospho-D-1'-ribulosylformimino)-5-amino-1-(5''-phospho-D-ribosyl)-4-imidazolecarboxamide => D-erythro-1-(Imidazol-4-yl)glycerol 3-phosphate. N-(5'-Phospho-D-1'-ribulosylformimino)-5-amino-1-(5''-phospho-D-ribosyl)-4-imidazolecarboxamide + L-Glutamine <=> D-erythro-1-(Imidazol-4-yl)glycerol 3-phosphate + 1-(5'-Phosphoribosyl)-5-amino-4-imidazolecarboxamide + L-Glutamate (R04558, EC 4.3.2.10). Catalysed by imidazole glycerol-phosphate synthase subunit HisF: Amet_0577; imidazole glycerol-phosphate synthase subunit HisH: Amet_0575.
(6) D-erythro-1-(Imidazol-4-yl)glycerol 3-phosphate => 3-(Imidazol-4-yl)-2-oxopropyl phosphate. D-erythro-1-(Imidazol-4-yl)glycerol 3-phosphate <=> 3-(Imidazol-4-yl)-2-oxopropyl phosphate + H2O (R03457, EC 4.2.1.19). Catalysed by imidazoleglycerol-phosphate dehydratase: Amet_0574.
(7) 3-(Imidazol-4-yl)-2-oxopropyl phosphate => L-Histidinol phosphate. L-Histidinol phosphate + 2-Oxoglutarate <=> 3-(Imidazol-4-yl)-2-oxopropyl phosphate + L-Glutamate (R03243, EC 2.6.1.9). Catalysed by histidinol-phosphate aminotransferase: Amet_0573, Amet_4516.
(8) L-Histidinol phosphate => L-Histidinol. L-Histidinol phosphate + H2O <=> L-Histidinol + Orthophosphate (R03013, EC 3.1.3.15). Catalysed by histidinol-phosphatase (PHP family): Amet_3162, Amet_3545.
(9) L-Histidinol => L-Histidinal. L-Histidinol + NAD+ <=> L-Histidinal + NADH + H+ (R03012, EC 1.1.1.23). Catalysed by histidinol dehydrogenase: Amet_0572.
(10) L-Histidinal => L-Histidine. L-Histidinal + H2O + NAD+ <=> L-Histidine + NADH + H+ (R01163, EC 1.1.1.23). Catalysed by histidinol dehydrogenase: Amet_0572.

[Tryptophan biosynthesis, chorismate => tryptophan (module M00023, complete in this genome)]
(1) Chorismate => Anthranilate. Chorismate + Ammonia <=> Anthranilate + Pyruvate + H2O (R00985, EC 4.1.3.27). Catalysed by anthranilate synthase component I: Amet_1077; anthranilate synthase component II: Amet_1078. Alternatively: Chorismate + L-Glutamine <=> Anthranilate + Pyruvate + L-Glutamate (R00986, EC 4.1.3.27). Catalysed by anthranilate synthase component I: Amet_1077; anthranilate synthase component II: Amet_1078.
(2) Anthranilate => N-(5-Phospho-D-ribosyl)anthranilate. N-(5-Phospho-D-ribosyl)anthranilate + Diphosphate <=> Anthranilate + 5-Phospho-alpha-D-ribose 1-diphosphate (R01073, EC 2.4.2.18). Catalysed by anthranilate phosphoribosyltransferase: Amet_1079.
(3) N-(5-Phospho-D-ribosyl)anthranilate <=> 1-(2-Carboxyphenylamino)-1-deoxy-D-ribulose 5-phosphate (R03509, EC 5.3.1.24). Catalysed by phosphoribosylanthranilate isomerase: Amet_1081.
(4) 1-(2-Carboxyphenylamino)-1-deoxy-D-ribulose 5-phosphate => Indoleglycerol phosphate. 1-(2-Carboxyphenylamino)-1-deoxy-D-ribulose 5-phosphate <=> Indoleglycerol phosphate + CO2 + H2O (R03508, EC 4.1.1.48). Catalysed by indole-3-glycerol phosphate synthase: Amet_1080.
(5) Indoleglycerol phosphate => L-Tryptophan. L-Serine + Indoleglycerol phosphate <=> L-Tryptophan + D-Glyceraldehyde 3-phosphate + H2O (R02722, EC 4.2.1.20). Catalysed by tryptophan synthase alpha chain: Amet_1083; tryptophan synthase beta chain: Amet_1082.

[Glycolysis, core module involving three-carbon compounds (module M00002, complete in this genome)]
(1) Glycerone phosphate <=> D-Glyceraldehyde 3-phosphate. D-Glyceraldehyde 3-phosphate <=> Glycerone phosphate (R01015, EC 5.3.1.1). Catalysed by triosephosphate isomerase (TIM): Amet_3578.
(2) D-Glyceraldehyde 3-phosphate <=> 3-Phospho-D-glyceroyl phosphate. D-Glyceraldehyde 3-phosphate + Orthophosphate + NAD+ <=> 3-Phospho-D-glyceroyl phosphate + NADH + H+ (R01061, EC 1.2.1.12). Catalysed by glyceraldehyde 3-phosphate dehydrogenase (phosphorylating): Amet_3580, Amet_3679.
(3) 3-Phospho-D-glyceroyl phosphate <=> 3-Phospho-D-glycerate. ATP + 3-Phospho-D-glycerate <=> ADP + 3-Phospho-D-glyceroyl phosphate (R01512, EC 2.7.2.3). Catalysed by phosphoglycerate kinase: Amet_3579.
(4) 3-Phospho-D-glycerate <=> 2-Phospho-D-glycerate. 2-Phospho-D-glycerate <=> 3-Phospho-D-glycerate (R01518, EC 5.4.2.12). Catalysed by 2,3-bisphosphoglycerate-independent phosphoglycerate mutase: Amet_3577.
(5) 2-Phospho-D-glycerate <=> Phosphoenolpyruvate. 2-Phospho-D-glycerate <=> Phosphoenolpyruvate + H2O (R00658, EC 4.2.1.11). Catalysed by enolase 1/2/3: Amet_3576.
(6) Phosphoenolpyruvate => Pyruvate. ATP + Pyruvate <=> ADP + Phosphoenolpyruvate (R00200, EC 2.7.1.40). Catalysed by pyruvate kinase: Amet_4068.

[Threonine biosynthesis, aspartate => homoserine => threonine (module M00018, complete in this genome)]
(1) L-Aspartate => 4-Phospho-L-aspartate. Reaction R00480 (Amet_0935, Amet_3194, Amet_3407), as in step 1 of module M00527.
(2) 4-Phospho-L-aspartate => L-Aspartate 4-semialdehyde. Reaction R02291 (Amet_3198), as in step 2 of module M00527.
(3) L-Aspartate 4-semialdehyde => L-Homoserine. L-Homoserine + NAD+ <=> L-Aspartate 4-semialdehyde + NADH + H+ (R01773, EC 1.1.1.3). Catalysed by homoserine dehydrogenase: Amet_0566. Alternatively: L-Homoserine + NADP+ <=> L-Aspartate 4-semialdehyde + NADPH + H+ (R01775, EC 1.1.1.3). Catalysed by homoserine dehydrogenase: Amet_0566.
(4) L-Homoserine => O-Phospho-L-homoserine. ATP + L-Homoserine <=> ADP + O-Phospho-L-homoserine (R01771, EC 2.7.1.39). Catalysed by homoserine kinase: Amet_0568.
(5) O-Phospho-L-homoserine => L-Threonine. O-Phospho-L-homoserine + H2O <=> L-Threonine + Orthophosphate (R01466, EC 4.2.3.1). Catalysed by threonine synthase: Amet_0567, Amet_3702.

[Ornithine biosynthesis, glutamate => ornithine (module M00028, complete in this genome)]
(1) L-Glutamate => N-Acetyl-L-glutamate. Acetyl-CoA + L-Glutamate <=> CoA + N-Acetyl-L-glutamate (R00259, EC 2.3.1.1). Catalysed by glutamate N-acetyltransferase / amino-acid N-acetyltransferase: Amet_3382.
(2) N-Acetyl-L-glutamate => N-Acetyl-L-glutamate 5-phosphate. ATP + N-Acetyl-L-glutamate <=> ADP + N-Acetyl-L-glutamate 5-phosphate (R02649, EC 2.7.2.8). Catalysed by acetylglutamate kinase: Amet_3381.
(3) N-Acetyl-L-glutamate 5-phosphate => N-Acetyl-L-glutamate 5-semialdehyde. N-Acetyl-L-glutamate 5-semialdehyde + Orthophosphate + NADP+ <=> N-Acetyl-L-glutamate 5-phosphate + NADPH + H+ (R03443, EC 1.2.1.38). Catalysed by N-acetyl-gamma-glutamyl-phosphate reductase: Amet_3383.
(4) N-Acetyl-L-glutamate 5-semialdehyde => N-Acetylornithine. N-Acetylornithine + 2-Oxoglutarate <=> N-Acetyl-L-glutamate 5-semialdehyde + L-Glutamate (R02283, EC 2.6.1.11). Catalysed by acetylornithine/N-succinyldiaminopimelate aminotransferase: Amet_3193, Amet_3380.
(5) N-Acetylornithine => L-Ornithine. N-Acetylornithine + L-Glutamate <=> L-Ornithine + N-Acetyl-L-glutamate (R02282, EC 2.3.1.35). Catalysed by glutamate N-acetyltransferase / amino-acid N-acetyltransferase: Amet_3382.

[Pentose phosphate pathway, non-oxidative phase, fructose-6P => ribose-5P (module M00007, complete in this genome)]
(1) D-Fructose 6-phosphate + D-Glyceraldehyde 3-phosphate <=> D-Erythrose 4-phosphate + D-Xylulose 5-phosphate (R01067, EC 2.2.1.1). Catalysed by transketolase: Amet_4648.
(2) D-Erythrose 4-phosphate + D-Fructose 6-phosphate <=> Sedoheptulose 7-phosphate + D-Glyceraldehyde 3-phosphate. Sedoheptulose 7-phosphate + D-Glyceraldehyde 3-phosphate <=> D-Erythrose 4-phosphate + D-Fructose 6-phosphate (R08575, EC 2.2.1.2). Catalysed by transaldolase: Amet_0319.
(3) Sedoheptulose 7-phosphate + D-Glyceraldehyde 3-phosphate <=> D-Ribose 5-phosphate + D-Xylulose 5-phosphate (R01641, EC 2.2.1.1). Catalysed by transketolase: Amet_4648.
(4) D-Xylulose 5-phosphate <=> D-Ribulose 5-phosphate. D-Ribulose 5-phosphate <=> D-Xylulose 5-phosphate (R01529, EC 5.1.3.1). Catalysed by ribulose-phosphate 3-epimerase: Amet_2777.
(5) D-Ribulose 5-phosphate <=> D-Ribose 5-phosphate. D-Ribose 5-phosphate <=> D-Ribulose 5-phosphate (R01056, EC 5.3.1.6). Catalysed by ribose 5-phosphate isomerase B: Amet_0338.

[Proline biosynthesis, glutamate => proline (module M00015, complete in this genome)]
(1) L-Glutamate => L-Glutamyl 5-phosphate. ATP + L-Glutamate <=> ADP + L-Glutamyl 5-phosphate (R00239, EC 2.7.2.11). Catalysed by glutamate 5-kinase: Amet_3645.
(2) L-Glutamyl 5-phosphate => L-Glutamate 5-semialdehyde. L-Glutamate 5-semialdehyde + Orthophosphate + NADP+ <=> L-Glutamyl 5-phosphate + NADPH + H+ (R03313, EC 1.2.1.41). Catalysed by glutamate-5-semialdehyde dehydrogenase: Amet_3646.
(3) L-Glutamate 5-semialdehyde => (S)-1-Pyrroline-5-carboxylate. L-Glutamate 5-semialdehyde <=> (S)-1-Pyrroline-5-carboxylate + H2O (R03314). Non-enzymatic.
(4) (S)-1-Pyrroline-5-carboxylate => L-Proline. L-Proline + NADP+ <=> (S)-1-Pyrroline-5-carboxylate + NADPH + H+ (R01251, EC 1.5.1.2). Catalysed by pyrroline-5-carboxylate reductase: Amet_2533.

[Arginine biosynthesis, ornithine => arginine (module M00844, complete in this genome)]
(1) Carbamoyl phosphate + L-Ornithine => L-Citrulline. Carbamoyl phosphate + L-Ornithine <=> Orthophosphate + L-Citrulline (R01398, EC 2.1.3.3). Catalysed by ornithine carbamoyltransferase: Amet_4608.
(2) L-Citrulline + L-Aspartate => N-(L-Arginino)succinate. ATP + L-Citrulline + L-Aspartate <=> AMP + Diphosphate + N-(L-Arginino)succinate (R01954, EC 6.3.4.5). Catalysed by argininosuccinate synthase: Amet_0653.
(3) N-(L-Arginino)succinate => L-Arginine + Fumarate. N-(L-Arginino)succinate <=> Fumarate + L-Arginine (R01086, EC 4.3.2.1). Catalysed by argininosuccinate lyase: Amet_0652.

[Cysteine biosynthesis, serine => cysteine (module M00021, complete in this genome)]
(1) L-Serine => O-Acetyl-L-serine. L-Serine + Acetyl-CoA <=> O-Acetyl-L-serine + CoA (R00586, EC 2.3.1.30). Catalysed by serine O-acetyltransferase: Amet_4502.
(2) O-Acetyl-L-serine + Hydrogen sulfide => L-Cysteine. O-Acetyl-L-serine + Hydrogen sulfide <=> L-Cysteine + Acetate (R00897, EC 2.5.1.47). Catalysed by cysteine synthase: Amet_0056, Amet_2233, Amet_4112.

[Lysine biosynthesis, succinyl-DAP pathway, aspartate => lysine (module M00016, partly present)]
(1) L-Aspartate => 4-Phospho-L-aspartate. Reaction R00480 (Amet_0935, Amet_3194, Amet_3407), as in step 1 of module M00527.
(2) 4-Phospho-L-aspartate => L-Aspartate 4-semialdehyde. Reaction R02291 (Amet_3198), as in step 2 of module M00527.
(3) L-Aspartate 4-semialdehyde => (2S,4S)-4-Hydroxy-2,3,4,5-tetrahydrodipicolinate. Reaction R10147 (Amet_0229, Amet_3197), as in step 3 of module M00527.
(4) (2S,4S)-4-Hydroxy-2,3,4,5-tetrahydrodipicolinate => 2,3,4,5-Tetrahydrodipicolinate. Reaction R04198 (Amet_3196), as in step 4 of module M00527. Alternatively: Reaction R04199 (Amet_3196), as in step 4 of module M00527.
(5) 2,3,4,5-Tetrahydrodipicolinate => N-Succinyl-2-L-amino-6-oxoheptanedioate. Reaction R04365. No gene is listed for this step.
(6) N-Succinyl-2-L-amino-6-oxoheptanedioate => N-Succinyl-LL-2,6-diaminoheptanedioate. N-Succinyl-LL-2,6-diaminoheptanedioate + 2-Oxoglutarate <=> N-Succinyl-2-L-amino-6-oxoheptanedioate + L-Glutamate (R04475, EC 2.6.1.17). Catalysed by acetylornithine/N-succinyldiaminopimelate aminotransferase: Amet_3193, Amet_3380.
(7) N-Succinyl-LL-2,6-diaminoheptanedioate => LL-2,6-Diaminoheptanedioate. N-Succinyl-LL-2,6-diaminoheptanedioate + H2O <=> Succinate + LL-2,6-Diaminoheptanedioate (R02734, EC 3.5.1.18). Catalysed by succinyl-diaminopimelate desuccinylase: Amet_1382.
(8) LL-2,6-Diaminoheptanedioate => meso-2,6-Diaminoheptanedioate. Reaction R02735 (Amet_2793), as in step 6 of module M00527.
(9) meso-2,6-Diaminoheptanedioate => L-Lysine. Reaction R00451 (Amet_1648, Amet_4337), as in step 7 of module M00527.

[Methionine biosynthesis, aspartate => homoserine => methionine (module M00017, partly present)]
(1) L-Aspartate => 4-Phospho-L-aspartate. Reaction R00480 (Amet_0935, Amet_3194, Amet_3407), as in step 1 of module M00527.
(2) 4-Phospho-L-aspartate => L-Aspartate 4-semialdehyde. Reaction R02291 (Amet_3198), as in step 2 of module M00527.
(3) L-Aspartate 4-semialdehyde => L-Homoserine. Reaction R01773 (Amet_0566), as in step 3 of module M00018. Alternatively: Reaction R01775 (Amet_0566), as in step 3 of module M00018.
(4) L-Homoserine => O-Succinyl-L-homoserine. Succinyl-CoA + L-Homoserine <=> CoA + O-Succinyl-L-homoserine (R01777, EC 2.3.1.46). Catalysed by homoserine O-succinyltransferase/O-acetyltransferase: Amet_3708.
(5) O-Succinyl-L-homoserine => L-Cystathionine. O-Succinyl-L-homoserine + L-Cysteine <=> L-Cystathionine + Succinate (R03260, EC 2.5.1.48). Catalysed by cystathionine gamma-synthase: Amet_3707.
(6) From the product of step 3: L-Homoserine => O-Phospho-L-homoserine. Reaction R01771 (Amet_0568), as in step 4 of module M00018.
(7) O-Phospho-L-homoserine => L-Cystathionine. Reaction R13363. No gene is listed for this step.
(8) L-Cystathionine => L-Homocysteine. Reaction R01286. No gene is listed for this step.
(9) L-Homocysteine => L-Methionine. 5-Methyltetrahydrofolate + L-Homocysteine <=> Tetrahydrofolate + L-Methionine (R00946, EC 2.1.1.13). Catalysed by 5-methyltetrahydrofolate--homocysteine methyltransferase: Amet_3373.

[Shikimate pathway, phosphoenolpyruvate + erythrose-4P => chorismate (module M00022, partly present)]
(1) Phosphoenolpyruvate + D-Erythrose 4-phosphate => 2-Dehydro-3-deoxy-D-arabino-heptonate 7-phosphate. Phosphoenolpyruvate + D-Erythrose 4-phosphate + H2O <=> 2-Dehydro-3-deoxy-D-arabino-heptonate 7-phosphate + Orthophosphate (R01826, EC 2.5.1.54). Catalysed by 3-deoxy-7-phosphoheptulonate synthase: Amet_0644, Amet_2164.
(2) 2-Dehydro-3-deoxy-D-arabino-heptonate 7-phosphate => 3-Dehydroquinate. 2-Dehydro-3-deoxy-D-arabino-heptonate 7-phosphate <=> 3-Dehydroquinate + Orthophosphate (R03083, EC 4.2.3.4). Catalysed by 3-dehydroquinate synthase: Amet_0650.
(3) 3-Dehydroquinate => 3-Dehydroshikimate. 3-Dehydroquinate <=> 3-Dehydroshikimate + H2O (R03084, EC 4.2.1.10). Catalysed by 3-dehydroquinate dehydratase II: Amet_1074.
(4) 3-Dehydroshikimate => Shikimate. Reaction R02413. No gene is listed for this step.
(5) Shikimate => Shikimate 3-phosphate. ATP + Shikimate <=> ADP + Shikimate 3-phosphate (R02412, EC 2.7.1.71). Catalysed by shikimate kinase: Amet_0651.
(6) Shikimate 3-phosphate => 5-O-(1-Carboxyvinyl)-3-phosphoshikimate. Phosphoenolpyruvate + Shikimate 3-phosphate <=> Orthophosphate + 5-O-(1-Carboxyvinyl)-3-phosphoshikimate (R03460, EC 2.5.1.19). Catalysed by 3-phosphoshikimate 1-carboxyvinyltransferase: Amet_0647.
(7) 5-O-(1-Carboxyvinyl)-3-phosphoshikimate => Chorismate. 5-O-(1-Carboxyvinyl)-3-phosphoshikimate <=> Chorismate + Orthophosphate (R01714, EC 4.2.3.5). Catalysed by chorismate synthase: Amet_0649.

[Phenylalanine biosynthesis, chorismate => phenylpyruvate => phenylalanine (module M00024, partly present)]
(1) Chorismate <=> Prephenate (R01715, EC 5.4.99.5). Catalysed by chorismate mutase: Amet_0565.
(2) Prephenate => Phenylpyruvate. Prephenate <=> Phenylpyruvate + H2O + CO2 (R01373, EC 4.2.1.51). Catalysed by prephenate dehydratase: Amet_0648.
(3) Phenylpyruvate => L-Phenylalanine. L-Phenylalanine + 2-Oxoglutarate <=> Phenylpyruvate + L-Glutamate (R00694, EC 2.6.1.1, 2.6.1.9). Catalysed by aspartate aminotransferase: Amet_0504, Amet_2618, Amet_2653; histidinol-phosphate aminotransferase: Amet_0573, Amet_4516.

[Tyrosine biosynthesis, chorismate => HPP => tyrosine (module M00025, partly present)]
(1) Chorismate => Prephenate. Reaction R01715 (Amet_0565), as in step 1 of module M00024.
(2) Prephenate => 3-(4-Hydroxyphenyl)pyruvate. Prephenate + NAD+ <=> 3-(4-Hydroxyphenyl)pyruvate + CO2 + NADH + H+ (R01728, EC 1.3.1.12). Catalysed by prephenate dehydrogenase: Amet_0646.
(3) 3-(4-Hydroxyphenyl)pyruvate => L-Tyrosine. L-Tyrosine + 2-Oxoglutarate <=> 3-(4-Hydroxyphenyl)pyruvate + L-Glutamate (R00734, EC 2.6.1.1, 2.6.1.9). Catalysed by aspartate aminotransferase: Amet_0504, Amet_2618, Amet_2653; histidinol-phosphate aminotransferase: Amet_0573, Amet_4516.

[Isoleucine biosynthesis, pyruvate => 2-oxobutanoate (module M00535, partly present)]
(1) Pyruvate => (R)-2-Methylmalate. Reaction R07399. No gene is listed for this step.
(2) (R)-2-Methylmalate => 2-Methylmaleate. (R)-2-Methylmalate <=> 2-Methylmaleate + H2O (R03896, EC 4.2.1.35). Catalysed by 3-isopropylmalate/(R)-2-methylmalate dehydratase large subunit: Amet_2963, Amet_3457; 3-isopropylmalate/(R)-2-methylmalate dehydratase small subunit: Amet_2962, Amet_3456.
(3) 2-Methylmaleate => D-erythro-3-Methylmalate. 2-Methylmaleate + H2O <=> D-erythro-3-Methylmalate (R03898, EC 4.2.1.35). Catalysed by 3-isopropylmalate/(R)-2-methylmalate dehydratase large subunit: Amet_2963, Amet_3457; 3-isopropylmalate/(R)-2-methylmalate dehydratase small subunit: Amet_2962, Amet_3456.
(4) D-erythro-3-Methylmalate => 2-Oxobutanoate. 2-Oxobutanoate + CO2 + NADH + H+ <=> D-erythro-3-Methylmalate + NAD+ (R00994, EC 1.1.1.85). Catalysed by 3-isopropylmalate dehydrogenase: Amet_3455.

[Serine biosynthesis, glycerate-3P => serine (module M00020, partly present)]
(1) 3-Phospho-D-glycerate <=> 3-Phosphonooxypyruvate. 3-Phospho-D-glycerate + NAD+ <=> 3-Phosphonooxypyruvate + NADH + H+ (R01513, EC 1.1.1.95). Catalysed by D-3-phosphoglycerate dehydrogenase / 2-oxoglutarate reductase: Amet_3604, Amet_4275.
(2) 3-Phosphonooxypyruvate <=> O-Phospho-L-serine. Reaction R04173. No gene is listed for this step.
(3) O-Phospho-L-serine => L-Serine. O-Phospho-L-serine + H2O <=> L-Serine + Orthophosphate (R00582, EC 3.1.3.3). Catalysed by phosphoserine phosphatase: Amet_2262; phosphoserine phosphatase: Amet_2630.

[Formaldehyde assimilation, ribulose monophosphate pathway (module M00345, partly present)]
(1) D-Ribulose 5-phosphate + Formaldehyde <=> D-arabino-Hex-3-ulose 6-phosphate. Reaction R05338. No gene is listed for this step.
(2) D-arabino-Hex-3-ulose 6-phosphate <=> D-Fructose 6-phosphate. Reaction R05339. No gene is listed for this step.
(3) D-Fructose 6-phosphate <=> D-Fructose 1,6-bisphosphate. ATP + D-Fructose 6-phosphate <=> ADP + D-Fructose 1,6-bisphosphate (R00756, EC 2.7.1.11). Catalysed by 6-phosphofructokinase 1: Amet_4069.
(4) D-Fructose 1,6-bisphosphate <=> D-Glyceraldehyde 3-phosphate. D-Fructose 1,6-bisphosphate <=> Glycerone phosphate + D-Glyceraldehyde 3-phosphate (R01068, EC 4.1.2.13). Catalysed by fructose-bisphosphate aldolase, class II: Amet_3675.

[Citrate cycle, first carbon oxidation, oxaloacetate => 2-oxoglutarate (module M00010, partly present)]
(1) Oxaloacetate + Acetyl-CoA => Citrate. Reaction R00351. No gene is listed for this step.
(2) Citrate => Isocitrate. Citrate <=> cis-Aconitate + H2O (R01325, EC 4.2.1.3). Catalysed by aconitate hydratase A / 2-methylisocitrate dehydratase: Amet_1320. Then: Isocitrate <=> cis-Aconitate + H2O (R01900, EC 4.2.1.3). Catalysed by aconitate hydratase A / 2-methylisocitrate dehydratase: Amet_1320. Alternatively: Citrate <=> Isocitrate (R01324, EC 4.2.1.3). Catalysed by aconitate hydratase A / 2-methylisocitrate dehydratase: Amet_1320.
(3) Isocitrate => 2-Oxoglutarate. Isocitrate + NAD+ <=> 2-Oxoglutarate + CO2 + NADH + H+ (R00709, EC 1.1.1.41). Catalysed by isocitrate dehydrogenase (NAD+): Amet_1319.

[Further reactions]
  2,3,4,5-Tetrahydrodipicolinate => N-Acetyl-L-2-amino-6-oxopimelate. 2,3,4,5-Tetrahydrodipicolinate + Acetyl-CoA + H2O <=> N-Acetyl-L-2-amino-6-oxopimelate + CoA (R04364, EC 2.3.1.89). Catalysed by tetrahydrodipicolinate N-acetyltransferase: Amet_3195.
  L-Threonine => 2-Oxobutanoate. L-Threonine <=> 2-Oxobutanoate + Ammonia (R00996, EC 4.3.1.19). Catalysed by threonine dehydratase: Amet_0540, Amet_3404.
  L-Methionine => S-Adenosyl-L-methionine. Orthophosphate + Diphosphate + S-Adenosyl-L-methionine <=> ATP + L-Methionine + H2O (R00177, EC 2.5.1.6). Catalysed by S-adenosylmethionine synthetase: Amet_0716, Amet_4040.
  S-Adenosyl-L-homocysteine => S-Ribosyl-L-homocysteine. S-Adenosyl-L-homocysteine + H2O <=> S-Ribosyl-L-homocysteine + Adenine (R00194, EC 3.2.2.9). Catalysed by adenosylhomocysteine nucleosidase: Amet_2799.
  L-Arginine => L-Ornithine + Urea. L-Arginine + H2O <=> L-Ornithine + Urea (R00551, EC 3.5.3.1). Catalysed by arginase: Amet_4424.
  L-Arogenate => L-Phenylalanine. L-Arogenate <=> L-Phenylalanine + H2O + CO2 (R00691, EC 4.2.1.51). Catalysed by prephenate dehydratase: Amet_0648.
  D-Ribose 5-phosphate => 5-Phospho-alpha-D-ribose 1-diphosphate. ATP + D-Ribose 5-phosphate <=> AMP + 5-Phospho-alpha-D-ribose 1-diphosphate (R01049, EC 2.7.6.1). Catalysed by ribose-phosphate pyrophosphokinase: Amet_0157.
  Pyruvate => Oxaloacetate. ATP + Pyruvate + HCO3- <=> ADP + Orthophosphate + Oxaloacetate (R00344, EC 6.4.1.1). Catalysed by pyruvate carboxylase: Amet_0579.
  3-Methyl-2-oxobutanoic acid => alpha-Isopropylmalate. alpha-Isopropylmalate + CoA <=> Acetyl-CoA + 3-Methyl-2-oxobutanoic acid + H2O (R01213, EC 2.3.3.13). Catalysed by 2-isopropylmalate synthase: Amet_3458.
  alpha-Isopropylmalate => (2R,3S)-3-Isopropylmalate. (2R,3S)-3-Isopropylmalate <=> alpha-Isopropylmalate (R10170, EC 4.2.1.33). Catalysed by 3-isopropylmalate/(R)-2-methylmalate dehydratase large subunit: Amet_2963, Amet_3457; 3-isopropylmalate/(R)-2-methylmalate dehydratase small subunit: Amet_2962, Amet_3456.
  (2R,3S)-3-Isopropylmalate => 4-Methyl-2-oxopentanoate. (2R,3S)-3-Isopropylmalate + NAD+ <=> 4-Methyl-2-oxopentanoate + CO2 + NADH + H+ (R10052, EC 1.1.1.85). Catalysed by 3-isopropylmalate dehydrogenase: Amet_3455.
  L-Aspartate <=> Oxaloacetate. L-Aspartate + 2-Oxoglutarate <=> Oxaloacetate + L-Glutamate (R00355, EC 2.6.1.1). Catalysed by aspartate aminotransferase: Amet_0504, Amet_2618, Amet_2653.
  L-Aspartate => L-Asparagine. ATP + L-Aspartate + Ammonia <=> AMP + Diphosphate + L-Asparagine (R00483, EC 6.3.1.1). Catalysed by aspartate--ammonia ligase: Amet_4660.
  L-Aspartate => L-Asparagine. ATP + L-Aspartate + L-Glutamine + H2O <=> AMP + Diphosphate + L-Asparagine + L-Glutamate (R00578, EC 6.3.5.4). Catalysed by asparagine synthase (glutamine-hydrolysing): Amet_4405.
  L-Glutamate => L-Glutamine. ATP + L-Glutamate + Ammonia <=> ADP + Orthophosphate + L-Glutamine (R00253, EC 6.3.1.2). Catalysed by glutamine synthetase: Amet_1269, Amet_1302, Amet_3386.
  L-Glutamine => L-Glutamate. 2 L-Glutamate + NADP+ <=> L-Glutamine + 2-Oxoglutarate + NADPH + H+ (R00114, EC 1.4.1.13). Catalysed by glutamate synthase (NADPH) large chain: Amet_3397; glutamate synthase (NADPH) small chain: Amet_0679.
  L-Threonine <=> Glycine. L-Threonine <=> Glycine + Acetaldehyde (R00751, EC 4.1.2.48). Catalysed by threonine aldolase: Amet_2445, Amet_3510.
  Glycine <=> L-Serine. 5,10-Methylenetetrahydrofolate + Glycine + H2O <=> Tetrahydrofolate + L-Serine (R00945, EC 2.1.2.1). Catalysed by glycine hydroxymethyltransferase: Amet_2365, Amet_3116.
  L-Serine => Pyruvate. L-Serine <=> Pyruvate + Ammonia (R00220, EC 4.3.1.17, 4.3.1.19). Catalysed by L-serine dehydratase: Amet_2317, Amet_2318; threonine dehydratase: Amet_0540, Amet_3404.
  (S)-1-Pyrroline-5-carboxylate => L-Proline. L-Proline + NAD+ <=> (S)-1-Pyrroline-5-carboxylate + NADH + H+ (R01248, EC 1.5.1.2). Catalysed by pyrroline-5-carboxylate reductase: Amet_2533.
  O-Phospho-L-serine => L-Cysteine. O-Phospho-L-serine + Hydrogen sulfide <=> L-Cysteine + Orthophosphate (R07274, EC 2.5.1.47). Catalysed by cysteine synthase: Amet_0056, Amet_2233, Amet_4112.
  O-Acetyl-L-serine => S-Sulfo-L-cysteine. O-Acetyl-L-serine + Thiosulfate <=> S-Sulfo-L-cysteine + Acetate (R03132, EC 2.5.1.144). Catalysed by S-sulfo-L-cysteine synthase (O-acetyl-L-serine-dependent): Amet_1649.
  L-Histidinol => L-Histidine. L-Histidinol + 2 NAD+ + H2O <=> L-Histidine + 2 NADH + 2 H+ (R01158, EC 1.1.1.23). Catalysed by histidinol dehydrogenase: Amet_0572.
  L-Leucine <=> 4-Methyl-2-oxopentanoate. L-Leucine + 2-Oxoglutarate <=> 4-Methyl-2-oxopentanoate + L-Glutamate (R01090, EC 2.6.1.42). Catalysed by branched-chain amino acid aminotransferase: Amet_0783, Amet_3334.

[Modules complete in this genome]
  Lysine biosynthesis, DAP aminotransferase pathway, aspartate => lysine (M00527)
  Valine/isoleucine biosynthesis, pyruvate => valine / 2-oxobutanoate => isoleucine (M00019)
  Cysteine biosynthesis, serine => cysteine (M00021)
  Tryptophan biosynthesis, chorismate => tryptophan (M00023)
  Histidine biosynthesis, PRPP => histidine (M00026)
  Ornithine biosynthesis, glutamate => ornithine (M00028)
  Glycolysis, core module involving three-carbon compounds (M00002)
  PRPP biosynthesis, ribose-5P => PRPP (M00005)
  Pentose phosphate pathway, non-oxidative phase, fructose-6P => ribose-5P (M00007)
  Proline biosynthesis, glutamate => proline (M00015)
  Threonine biosynthesis, aspartate => homoserine => threonine (M00018)
  Isoleucine biosynthesis, threonine => 2-oxobutanoate => isoleucine (M00570)
  Leucine biosynthesis, 2-oxoisovalerate => 2-oxoisocaproate (M00432)
  Arginine biosynthesis, ornithine => arginine (M00844)
